Bacterial chemotaxis - Bacillus thuringiensis serovar kurstaki HD73
KEGG pathway btt02030
Organism: Bacillus thuringiensis serovar kurstaki HD73 (Prokaryotes > Bacteria > Bacilli > Bacillus)
The steps and any description are KEGG's general ones. This genome's genes are matched to them by orthology.
Class: Cellular Processes > Cell motility

[Interactions and regulation (reference wiring, genes placed by orthology)]
* HD73_1865 [cheA]/HD73_1153 [cheA] activates HD73_1864 [cheY] and HD73_1891 [cheV] by phosphorylation.
* HD73_1864 [cheY] acts indirectly on the complex of HD73_1866 [fliN]/HD73_1896 [fliN]/HD73_1898 [fliN] + HD73_1897 [fliM] + HD73_1882 [fliG].
* The complex of HD73_1866 [fliN]/HD73_1896 [fliN]/HD73_1898 [fliN] + HD73_1897 [fliM] + HD73_1882 [fliG] acts indirectly on the complex of HD73_1862 [motA]/HD73_4806 [motA] + HD73_1863 [motB]/HD73_4805 [motB].
* HD73_1869 [cheR]/HD73_1152 [cheR] activates and inhibits HD73_2177 [mcp] group (HD73_2177 [mcp], HD73_3643 [mcp], HD73_3780 [mcp], HD73_5380 [mcp], HD73_5403 [mcp], HD73_5404 [mcp], HD73_5437 [mcp], HD73_0508 [mcp], HD73_0628 [mcp], HD73_0647 [mcp], HD73_0817 [mcp], HD73_1284 [mcp], HD73_0487 [mcp]) by methylation.
* HD73_2177 [mcp] group activates HD73_1865 [cheA]/HD73_1153 [cheA].
* HD73_1866 [fliN]/HD73_1896 [fliN]/HD73_1898 [fliN] inhibits HD73_1864 [cheY] by dephosphorylation.
* D-Ribose activates HD73_0742 [rbsB].

[Genes]
* HD73_2177: methyl-accepting chemotaxis protein [K03406]
* HD73_3643: Methyl-accepting chemotaxis protein [K03406]
* HD73_3780: Methyl-accepting chemotaxis protein [K03406]
* HD73_5380: Methyl-accepting chemotaxis protein [K03406]
* HD73_5403: Methyl-accepting chemotaxis protein [K03406]
* HD73_5404: hypothetical protein [K03406]
* HD73_5437: hypothetical protein [K03406]
* HD73_0508: Methyl-accepting chemotaxis protein [K03406]
* HD73_0628: Methyl-accepting chemotaxis protein [K03406]
* HD73_0647: Methyl-accepting chemotaxis protein [K03406]
* HD73_0817: Methyl-accepting chemotaxis protein [K03406]
* HD73_1284: Methyl-accepting chemotaxis protein [K03406]
* HD73_0487: methyl-accepting chemotaxis protein [K03406]
* HD73_0742: RbsB (Ribose ABC transporter) [K10439]
* HD73_1865: Histidine kinase [K03407; EC 2.7.13.3]
* HD73_1153: hypothetical protein [K03407; EC 2.7.13.3]
* HD73_1864: Chemotaxis protein cheY [K03413]
* HD73_1891: chemotaxis protein CheV [K03415]
* HD73_1869: chemotaxis protein methyltransferase CheR [K00575; EC 2.1.1.80]
* HD73_1152: Methyltransferase, CheR [K00575; EC 2.1.1.80]
* HD73_1882: flagellar motor switch protein FliG [K02410]
* HD73_1897: Flagellar motor switch protein [K02416]
* HD73_1866: CheC, inhibitor of MCP methylation [K02417]
* HD73_1896: flagellar motor switch protein [K02417]
* HD73_1898: flagellar motor switch protein [K02417]
* HD73_1862: Chemotaxis protein, MotA [K02556]
* HD73_4806: hypothetical protein [K02556]
* HD73_1863: putative chemotaxis protein MotB [K02557]
* HD73_4805: flagellar motor protein MotB [K02557]
